Nucleotide metabolism - Limosilactobacillus fermentum CECT 5716
KEGG pathway lfr01232
Organism: Limosilactobacillus fermentum CECT 5716 (Prokaryotes > Bacteria > Bacilli > Limosilactobacillus)
The steps and any description are KEGG's general ones. This genome's genes are matched to them by orthology.
Class: Pathway map

## Deoxyribonucleotide biosynthesis, ADP/GDP/CDP/UDP => dATP/dGTP/dCTP/dUTP (module M00053, complete in this genome)
Step 1: ADP => dADP. dADP + Thioredoxin disulfide + H2O <=> Thioredoxin + ADP (R02017, EC 1.17.4.1). Catalysed by ribonucleoside-diphosphate reductase alpha chain: LC40_0204, LC40_1062; ribonucleoside-diphosphate reductase beta chain: LC40_0203, LC40_1060, LC40_1061.
Step 2: dADP <=> dATP. ATP + dADP <=> ADP + dATP (R01137, EC 2.7.4.6). Catalysed by nucleoside-diphosphate kinase: LC40_0659.
Step 3: New starting compound: GDP => dGDP. dGDP + Thioredoxin disulfide + H2O <=> GDP + Thioredoxin (R02019, EC 1.17.4.1). Catalysed by ribonucleoside-diphosphate reductase alpha chain: LC40_0204, LC40_1062; ribonucleoside-diphosphate reductase beta chain: LC40_0203, LC40_1060, LC40_1061.
Step 4: dGDP <=> dGTP. ATP + dGDP <=> ADP + dGTP (R01857, EC 2.7.4.6). Catalysed by nucleoside-diphosphate kinase: LC40_0659.
Step 5: New starting compound: CDP => dCDP. dCDP + Thioredoxin disulfide + H2O <=> Thioredoxin + CDP (R02024, EC 1.17.4.1). Catalysed by ribonucleoside-diphosphate reductase alpha chain: LC40_0204, LC40_1062; ribonucleoside-diphosphate reductase beta chain: LC40_0203, LC40_1060, LC40_1061.
Step 6: dCDP <=> dCTP. ATP + dCDP <=> ADP + dCTP (R02326, EC 2.7.4.6). Catalysed by nucleoside-diphosphate kinase: LC40_0659.
Step 7: New starting compound: UDP <=> dUDP. dUDP + Thioredoxin disulfide + H2O <=> Thioredoxin + UDP (R02018, EC 1.17.4.1). Catalysed by ribonucleoside-diphosphate reductase alpha chain: LC40_0204, LC40_1062; ribonucleoside-diphosphate reductase beta chain: LC40_0203, LC40_1060, LC40_1061.
Step 8: dUDP <=> dUTP. ATP + dUDP <=> ADP + dUTP (R02331, EC 2.7.4.6). Catalysed by nucleoside-diphosphate kinase: LC40_0659.

## Pyrimidine ribonucleotide biosynthesis, UMP => UDP/UTP,CDP/CTP (module M00052, complete in this genome)
Step 1: UMP <=> UDP. ATP + UMP <=> ADP + UDP (R00158, EC 2.7.4.22). Catalysed by uridylate kinase: LC40_0478.
Step 2: UDP <=> UTP. ATP + UDP <=> ADP + UTP (R00156, EC 2.7.4.6). Catalysed by nucleoside-diphosphate kinase: LC40_0659.
Step 3: UTP => CTP. ATP + UTP + Ammonia <=> ADP + Orthophosphate + CTP (R00571, EC 6.3.4.2). Catalysed by CTP synthase: LC40_0147. Alternatively: ATP + UTP + L-Glutamine + H2O <=> ADP + Orthophosphate + CTP + L-Glutamate (R00573, EC 6.3.4.2). Catalysed by CTP synthase: LC40_0147.
Step 4: CTP <=> CDP. ATP + CDP <=> ADP + CTP (R00570, EC 2.7.4.6). Catalysed by nucleoside-diphosphate kinase: LC40_0659.

## Guanine ribonucleotide biosynthesis, IMP => GDP,GTP (module M00050, partly present)
Step 1: IMP => Xanthosine 5'-phosphate. IMP + NAD+ + H2O <=> Xanthosine 5'-phosphate + NADH + H+ (R01130, EC 1.1.1.205). Catalysed by IMP dehydrogenase: LC40_0064.
Step 2: Xanthosine 5'-phosphate => GMP. ATP + Xanthosine 5'-phosphate + Ammonia <=> AMP + Diphosphate + GMP (R01230, EC 6.3.5.2). Catalysed by GMP synthase (glutamine-hydrolysing): LC40_1040. Alternatively: ATP + Xanthosine 5'-phosphate + L-Glutamine + H2O <=> AMP + Diphosphate + GMP + L-Glutamate (R01231, EC 6.3.5.2). Catalysed by GMP synthase (glutamine-hydrolysing): LC40_1040.
Step 3: GMP <=> GDP. Reaction R00332. No gene is listed for this step.
Step 4: GDP <=> GTP. ATP + GDP <=> ADP + GTP (R00330, EC 2.7.4.6). Catalysed by nucleoside-diphosphate kinase: LC40_0659.

## Pyrimidine deoxyribonucleotide biosynthesis, UDP => dTTP (module M00938, partly present)
Step 1: UDP <=> dUDP. Reaction R02018 (LC40_0204, LC40_1062, LC40_0203, LC40_1060, LC40_1061), as in step 7 of module M00053.
Step 2: dUDP <=> dUTP. Reaction R02331 (LC40_0659), as in step 8 of module M00053.
Step 3: dUTP => dUMP. Reaction R02100. No gene is listed for this step.
Step 4: dUMP => dTMP. dUMP + 5,10-Methylenetetrahydrofolate <=> Dihydrofolate + dTMP (R02101, EC 2.1.1.45). Catalysed by thymidylate synthase: LC40_0583.
Step 5: dTMP => dTDP. Reaction R02094. No gene is listed for this step.
Step 6: dTDP <=> dTTP. ATP + dTDP <=> ADP + dTTP (R02093, EC 2.7.4.6). Catalysed by nucleoside-diphosphate kinase: LC40_0659.

## Adenine ribonucleotide biosynthesis, IMP => ADP,ATP (module M00049, partly present)
Step 1: IMP => N6-(1,2-Dicarboxyethyl)-AMP. GTP + IMP + L-Aspartate <=> GDP + Orthophosphate + N6-(1,2-Dicarboxyethyl)-AMP (R01135, EC 6.3.4.4). Catalysed by adenylosuccinate synthase: LC40_0034.
Step 2: N6-(1,2-Dicarboxyethyl)-AMP => AMP. N6-(1,2-Dicarboxyethyl)-AMP <=> Fumarate + AMP (R01083, EC 4.3.2.2). Catalysed by adenylosuccinate lyase: LC40_0089.
Step 3: AMP <=> ADP. Reaction R00127 or R00333. No gene is listed for this step.
Step 4: ADP <=> ATP. ATP + NDP <=> ADP + Nucleoside triphosphate (R00331, EC 2.7.4.6). Catalysed by nucleoside-diphosphate kinase: LC40_0659.

## Further reactions
* Guanine => Xanthine. Guanine + H2O <=> Xanthine + Ammonia (R01676, EC 3.5.4.3). Catalysed by guanine deaminase: LC40_0666.
* GMP => IMP. IMP + Ammonia + NADP+ <=> GMP + NADPH + H+ (R01134, EC 1.7.1.7). Catalysed by GMP reductase: LC40_0033.
* Cytosine => Uracil. Cytosine + H2O <=> Uracil + Ammonia (R00974, EC 3.5.4.1). Catalysed by cytosine/creatinine deaminase: LC40_0597.
* Uracil => UMP. UMP + Diphosphate <=> Uracil + 5-Phospho-alpha-D-ribose 1-diphosphate (R00966, EC 2.4.2.9). Catalysed by uracil phosphoribosyltransferase: LC40_0306.
* Uridine => Uracil. Uridine + H2O <=> Uracil + D-Ribose (R01080, EC 3.2.2.3, 3.2.2.8). Catalysed by pyrimidine-specific ribonucleoside hydrolase: LC40_0124.
* Cytidine => Cytosine. Cytidine + H2O <=> Cytosine + D-Ribose (R02137, EC 3.2.2.8). Catalysed by pyrimidine-specific ribonucleoside hydrolase: LC40_0124.
* ATP => dATP. ATP + Formate <=> dATP + CO2 + H2O (R11634, EC 1.1.98.6). Catalysed by ribonucleoside-triphosphate reductase (formate): LC40_0867.
* GTP => dGTP. GTP + Formate <=> dGTP + CO2 + H2O (R11633, EC 1.1.98.6). Catalysed by ribonucleoside-triphosphate reductase (formate): LC40_0867.
* UTP => dUTP. UTP + Formate <=> dUTP + CO2 + H2O (R11635, EC 1.1.98.6). Catalysed by ribonucleoside-triphosphate reductase (formate): LC40_0867.
* CTP => dCTP. CTP + Formate <=> dCTP + CO2 + H2O (R11636, EC 1.1.98.6). Catalysed by ribonucleoside-triphosphate reductase (formate): LC40_0867.
* dIDP <=> dITP. ATP + dIDP <=> ADP + dITP (R03530, EC 2.7.4.6). Catalysed by nucleoside-diphosphate kinase: LC40_0659.
* IDP <=> ITP. ATP + IDP <=> ADP + ITP (R00722, EC 2.7.4.6). Catalysed by nucleoside-diphosphate kinase: LC40_0659.

## Modules complete in this genome
* Pyrimidine ribonucleotide biosynthesis, UMP => UDP/UTP,CDP/CTP (M00052)
* Deoxyribonucleotide biosynthesis, ADP/GDP/CDP/UDP => dATP/dGTP/dCTP/dUTP (M00053)
